One subsystem of Path2Models BMID000000141096, a genome-scale metabolic model of Acinetobacter baumannii (strain AB0057): 9 reactions and 12 genes.
The model assigns no subsystems; reactions are grouped by the KEGG pathway of their KEGG reaction, so a group may be only a fragment of its pathway. Arrows are two-way because the pipeline did not curate directions.

1. D-glucarate hydro-lyase, EC 4.2.1.40
   H2O + 2-dehydro-3-deoxy-D-glucarate(2-) <-> D-glucarate  (intracellular)
   Genes: AB57_1183

2. D-Glucarate hydro-lyase, EC 4.2.1.40
   H2O + 5-dehydro-4-deoxy-D-glucarate(2-) <-> D-glucarate  (intracellular)
   Genes: AB57_1183 or MetaCyc_GHQY_1195_MONOMER

3. D-Glucuronolactone:NAD+ oxidoreductase, EC 1.2.1.3
   3 H(+) + NADH(2-) + D-glucarate <-> D-glucurono-6,3-lactone + 2 H2O + NAD(+)  (intracellular)
   Genes: AB57_1557 or AB57_2434

4. UDP-glucose:NAD+ 6-oxidoreductase, EC 1.1.1.22
   H2O + UDP-D-glucose(2-) + 2 NAD(+) <-> 3 H(+) + 2 NADH(2-) + UDP-alpha-D-glucuronate(3-)  (intracellular)
   Genes: AB57_0112 or MetaCyc_GHQY_116_MONOMER

5. L-galactose:NAD+ 1-oxidoreductase, EC 1.1.1.122, 1.1.1.316
   H(+) + NADH(2-) + L-galactono-1,4-lactone <-> L-galactopyranose + NAD(+)  (intracellular)
   Genes: AB57_2577

6. 5-Dehydro-4-deoxy-D-glucarate tartronate-semialdehyde-lyase, EC 4.1.2.20
   pyruvate + 2-hydroxy-3-oxopropanoate <-> 5-dehydro-4-deoxy-D-glucarate(2-)  (intracellular)

7. galactarate hydro-lyase (5-dehydro-4-deoxy-D-glucarate-forming), EC 4.2.1.42
   H2O + 5-dehydro-4-deoxy-D-glucarate(2-) <-> D-galactarate  (intracellular)
   Genes: AB57_1181 or MetaCyc_GHQY_1193_MONOMER

8. 5-Dehydro-4-deoxy-D-glucarate hydro-lyase (decarboxylating), EC 4.2.1.41
   H(+) + 5-dehydro-4-deoxy-D-glucarate(2-) <-> CO(2) + H2O + 2,5-dioxopentanoate  (intracellular)
   Genes: AB57_1185 or MetaCyc_GHQY_1196_MONOMER

9. 2,5-dioxopentanoate:NADP+ 5-oxidoreductase, EC 1.2.1.-, 1.2.1.26, 1.2.1.3
   H2O + NADP(+) + 2,5-dioxopentanoate <-> 2 H(+) + 2-oxoglutarate + NADPH  (intracellular)
   Genes: AB57_1557 or AB57_2434 or MetaCyc_GHQY_919_MONOMER

Subsystem: Ascorbate and aldarate metabolism